One subsystem of Phenylobacterium-zucineum (paromita98/RECONSTRUCTION-OF-GENOME-SCALE-METABOLIC-MODEL), a genome-scale metabolic model of Phenylobacterium zucineum: 7 reactions and 5 genes.

1. ATP phosphohydrolase (protein-secreting), EC 7.1.2.2, 3.6.3.14
   H2O + ATP → H+ + ADP + Phosphate  (cytosol)
   Genes: NC_011144_1_237959_239488 or NC_011144_1_3634554_3633058 or NC_011144_1_531468_532214 or NC_011144_1_542018_540570
   KEGG R00086; MetaNetX MNXR96131

2. alpha-amylase, EC 3.2.1.1
   Starch ⇌ Dextrin  (cytosol)
   Genes: NC_011144_1_3567881_3569422

3. alpha or beta glcosidase (acting on maltotridecaose), EC 3.2.1.1
   Maltotridecaose-e0 + 6 H2O → D-Glucose + 6 Maltose  (extracellular space)
   Genes: NC_011144_1_3567881_3569422

4. Maltose-ABC transport, EC 3.6.3.18, 3.6.3.19, 3.A.1.1.-
   H2O [cytosol] + ATP [cytosol] + Maltose [extracellular space] → H+ [cytosol] + Maltose [cytosol] + ADP [cytosol] + Phosphate [cytosol]
   MetaNetX MNXR101362

5. alpha or beta glcosidase (acting on maltooctaose), EC 3.2.1.1
   3 H2O + Maltooctaose-e0 → 4 Maltose  (extracellular space)
   Genes: NC_011144_1_3567881_3569422

6. alpha or beta glcosidase (acting on maltohexose), EC 3.2.1.1
   2 H2O + Maltohexaose-e0 → 3 Maltose  (extracellular space)
   Genes: NC_011144_1_3567881_3569422

7. alpha or beta glcosidase (acting on maltoundecaose), EC 3.2.1.1
   5 H2O + Maltoundecaose-e0 → D-Glucose + 5 Maltose  (extracellular space)
   Genes: NC_011144_1_3567881_3569422

Subsystem: EXC-STARCH-N27